Glycerolipid metabolism in Limosilactobacillus reuteri
Subsystem of Lreu_ca (Lactobacillus_reuteri_MM41A_GEM), a genome-scale metabolic model of Limosilactobacillus reuteri. It holds 4 reactions and 5 genes.
The model file names no subsystems; reactions are grouped by the subsystem or pathway that their identifiers have in BiGG, VMH, KEGG or MetaCyc, so a group may be only a fragment of its pathway.

1. Alcohol dehydrogenase  glycerol  NADP (ALCD19y), EC 1.1.1.72
   D-Glyceraldehyde + H+ + NADPH => Glycerol + NADP+  (cytosol)
   Genes: G_MBLCLPDI_01390

2. Glycerol dehydratase (GLYCDH), EC 4.2.1.30
   Glycerol => H2O + 3-Hydroxypropanal  (cytosol)
   Genes: G_MBLCLPDI_01903 or (G_MBLCLPDI_01901 and G_MBLCLPDI_01902 and G_MBLCLPDI_01903)

3. Dihydroxyacetone kinase (DHAK), EC 2.7.1.29
   ATP + Dihydroxyacetone => ADP + Dihydroxyacetone phosphate + H+  (cytosol)
   Genes: G_MBLCLPDI_00121

4. D-Glyceraldehyde dehydrogenase (GLYALDDr), EC 1.2.1.3
   D-Glyceraldehyde + H2O + NAD+ => (R)-Glycerate + 2 H+ + NADH  (cytosol)

Genes: G_MBLCLPDI_01390, G_MBLCLPDI_00121, G_MBLCLPDI_01903, G_MBLCLPDI_01901, G_MBLCLPDI_01902